Organism: Homo sapiens
Category: Metabolic

Summary:
A triglyceride (TG, triacylglycerol, TAG, or triacylglyceride) is an ester derived from glycerol and three fatty acids. Triglycerides are the main constituents of body fat in humans and other animals, as well as vegetable fat. They are also present in the blood to enable the bidirectional transference of adipose fat and blood glucose from the liver, and are a major component of human skin oils. (Wikipedia) De novo biosynthesis of triglycerides is also known as the phosphatidic acid pathway, and it is mainly associated with the liver and adipose tissue. All membrane-localized enzymes are coloured dark green in the image. First, dihydroxyacetone phosphate (or glycerone phosphate) from glycolysis is used by the cytosolic enzyme glycerol-3-phosphate dehydrogenase [NAD(+)] to synthesize sn-glycerol 3-phosphate. Second, the mitochondrial outer membrane enzyme glycerol-3-phosphate acyltransferase esterifies an acyl-group to the sn-1 position of sn-glycerol 3-phosphate to form 1-acyl-sn-glycerol 3-phosphate (lysophosphatidic acid or LPA). The next three steps are localized to the endoplasmic reticulum membrane. The enzyme 1-acyl-sn-glycerol-3-phosphate acyltransferase converts LPA into phosphatidic acid (1,2-diacyl-sn-glycerol 3-phosphate) by esterifying an acyl-group to the sn-2 position of the glycerol backbone. Next, magnesium-dependent phosphatidate phosphatase catalyzes the conversion of phosphatidic acid into diacylglycerol. Last, the enzyme diacylglycerol O-acyltransferase synthesizes triacylglycerol from diacylglycerol and a fatty acyl-CoA.

Reactions:
1. NADH + Dihydroxyacetone phosphate + Hydrogen Ion => NAD + Glycerol 3-phosphate; catalysed by Glycerol-3-phosphate dehydrogenase [NAD(+)], cytoplasmic (GPD1)
2. Isoheneicosanoyl-CoA + Glycerol 3-phosphate => Coenzyme A + LPA(i-21:0/0:0); catalysed by Glycerol-3-phosphate acyltransferase 1, mitochondrial (GPAM)
3. Isohexadecanoyl-CoA + LPA(i-21:0/0:0) => Coenzyme A + PA(i-21:0/i-16:0); catalysed by 1-acyl-sn-glycerol-3-phosphate acyltransferase alpha (AGPAT1)
4. PA(i-21:0/i-16:0) + Water => DG(i-21:0/i-16:0/0:0) + Phosphate; catalysed by Phosphatidate phosphatase LPIN1 (LPIN1)
5. DG(i-21:0/i-16:0/0:0) + Isotridecanoyl-CoA => TG(i-21:0/i-16:0/i-13:0) + Coenzyme A; catalysed by Diacylglycerol O-acyltransferase 1 (DGAT1)

Linked pathways:
Glycolysis via Dihydroxyacetone phosphate

Proteins:
Glycerol-3-phosphate acyltransferase 1, mitochondrial (GPAM, Q9HCL2); Glycerol-3-phosphate dehydrogenase [NAD(+)], cytoplasmic (GPD1, P21695); 1-acyl-sn-glycerol-3-phosphate acyltransferase alpha (AGPAT1, Q99943); Diacylglycerol O-acyltransferase 1 (DGAT1, O75907); Phosphatidate phosphatase LPIN1 (LPIN1, Q14693)

Metabolites:
Coenzyme A; DG(i-21:0/i-16:0/0:0); Dihydroxyacetone phosphate; Glycerol 3-phosphate; Hydrogen Ion; Isoheneicosanoyl-CoA; Isohexadecanoyl-CoA; Isotridecanoyl-CoA; LPA(i-21:0/0:0); NAD; NADH; PA(i-21:0/i-16:0); Phosphate; TG(i-21:0/i-16:0/i-13:0); Water

References:
PMID 18238778, PMID 21873652, PMID 16214399, PMID 8944226, PMID 24549054, PMID 7772607, PMID 14702039, PMID 17974005

Pathway: De Novo Triacylglycerol Biosynthesis TG(i-21:0/i-16:0/i-13:0) (SMP0041365, PW042269)